Burkholderia_xenovorans_LB400_SEED_model (yw595/SEED): D-gluconate and ketogluconates metabolism
Organism: Paraburkholderia xenovorans LB400
3 reactions and 7 genes.

- FAD + GLCN <-> 2-Dehydro-D-gluconate + FADH2 in the cytosol. D-Gluconate:(acceptor) 2-oxidoreductase (EC 1.1.99.3), encoded by (peg.4374) or (peg.4375) or (peg.7315) or (peg.7316) or (peg.7317).
- NADP + GLCN <-> NADPH + H+ + 2-Dehydro-D-gluconate in the cytosol. D-gluconate:NADP+ oxidoreductase (EC 1.1.1.215), encoded by peg.2866.
- ATP + GLCN <-> ADP + 6-Phospho-D-gluconate in the cytosol. ATP:D-Gluconate 6-phosphotransferase (EC 2.7.1.12), encoded by peg.5277.

Genes: peg.4374, peg.4375, peg.7315, peg.7316, peg.7317, peg.2866, peg.5277